One subsystem of Path2Models BMID000000142824, a genome-scale metabolic model of Neisseria meningitidis serogroup B (strain M01-240149): 5 reactions and 7 genes.
The model assigns no subsystems; reactions are grouped by the KEGG pathway of their KEGG reaction, so a group may be only a fragment of its pathway. Arrows are two-way because the pipeline did not curate directions.

1. R03898, EC 4.2.1.35
   H2O + citraconate(2-) <-> D-erythro-3-methylmalate(2-)  (intracellular)
   Genes: NMBM01240149_0900 or NMBM01240149_0902

2. (2R,3S)-3-methylmalate:NAD+ oxidoreductase, EC 1.1.1.85, 1.1.1.n5
   NADH(2-) + CO(2) + 2-oxobutanoate <-> D-erythro-3-methylmalate(2-) + NAD(+)  (intracellular)
   Genes: NMBM01240149_0897

3. (R)-2-Methylmalate hydro-lyase, EC 4.2.1.35
   H2O + citraconate(2-) <-> D-citramalate(2-)  (intracellular)
   Genes: NMBM01240149_0900 or NMBM01240149_0902

4. pyruvate:pyruvate acetaldehydetransferase (decarboxylating), EC 2.2.1.6, 4.1.3.18
   H(+) + 2 pyruvate <-> CO(2) + 2-acetyllactate  (intracellular)
   Genes: NMBM01240149_0604 or NMBM01240149_0605

5. Itaconate:CoA ligase (ADP-forming), EC 6.2.1.5
   CoA + itaconate(2-) + ATP <-> itaconyl-CoA(5-) + ADP + phosphate  (intracellular)
   Genes: NMBM01240149_1129 or NMBM01240149_1130

Genes: NMBM01240149_0900, NMBM01240149_0902, NMBM01240149_0897, NMBM01240149_0604, NMBM01240149_0605, NMBM01240149_1129, NMBM01240149_1130

Subsystem: C5-Branched dibasic acid metabolism